One subsystem of SRR9220303.asm1 (Gibbons-Lab/2021_microbiome_course_data), a genome-scale metabolic model of an organism or community that the file does not name: 23 reactions and 24 genes.
The model file names no subsystems; reactions are grouped by the subsystem or pathway that their identifiers have in BiGG, VMH, KEGG or MetaCyc, so a group may be only a fragment of its pathway.

1. Alcohol dehydrogenase (ethanol, NADP), EC 1.1.1.1, 1.1.1.184, 1.1.1.2, 1.1.1.21, 1.1.1.71
   Ethanol + NADP+ <-> Acetaldehyde + H+ + NADPH  (cytosol)
   Genes: k141_1_104 or k141_74_18 or k141_75_95

2. Enolase, EC 4.2.1.11
   D-Glycerate 2-phosphate <-> H2O + Phosphoenolpyruvate  (cytosol)
   Genes: k141_75_27

3. Pyruvate kinase, EC 2.7.1.40
   ADP + H+ + Phosphoenolpyruvate -> ATP + Pyruvate  (cytosol)
   Genes: k141_19_9

4. L-lactate dehydrogenase, EC 1.1.1.27
   L-Lactate + NAD+ <-> H+ + NADH + Pyruvate  (cytosol)
   Genes: k141_13_50 or k141_1_88 or (k141_13_50 and k141_1_88)

5. Pyruvate dehydrogenase, EC 1.2.1.51, 1.2.4.1, 1.8.1.4, 2.3.1.12
   CoA + NAD+ + Pyruvate -> Acetyl-CoA + CO2 + NADH  (cytosol)
   Genes: k141_22_103 or k141_75_81

6. Fructose-bisphosphate aldolase, EC 4.1.2.13
   D-Fructose 1,6-bisphosphate <-> Dihydroxyacetone phosphate + Glyceraldehyde 3-phosphate  (cytosol)
   Genes: k141_62_12

7. Triose-phosphate isomerase, EC 5.3.1.1
   Dihydroxyacetone phosphate <-> Glyceraldehyde 3-phosphate  (cytosol)
   Genes: k141_13_52 or k141_13_53

8. Glyceraldehyde-3-phosphate dehydrogenase, EC 1.2.1.12, 1.2.1.59
   Glyceraldehyde 3-phosphate + NAD+ + Phosphate <-> 3-Phospho-D-glyceroyl phosphate + H+ + NADH  (cytosol)
   Genes: k141_1_24

9. Glyceraldehyde-3-phosphate dehydrogenase (NAD(P)+) (phosphorylating), EC 1.2.1.13, 1.2.1.59
   3-Phospho-D-glyceroyl phosphate + H+ + NADPH -> Glyceraldehyde 3-phosphate + NADP+ + Phosphate  (cytosol)
   Genes: k141_1_24

10. Phosphoglycerate kinase, EC 2.7.2.3
   3-Phospho-D-glycerate + ATP <-> 3-Phospho-D-glyceroyl phosphate + ADP  (cytosol)
   Genes: k141_13_53

11. Fructose-bisphosphatase, EC 3.1.3.11
   D-Fructose 1,6-bisphosphate + H2O -> D-Fructose 6-phosphate + Phosphate  (cytosol)
   Genes: k141_14_56

12. Glucose 6 phosphate isomerase, EC 5.3.1.9
   Beta D glucose 6 phosphate <-> D-Fructose 6-phosphate  (cytosol)
   Genes: k141_20_146

13. Glucose-6-phosphate isomerase, EC 5.3.1.9
   D-Glucose 6-phosphate <-> D-Fructose 6-phosphate  (cytosol)
   Genes: k141_20_146

14. Glucose-6-phosphateisomerase,glycosome
   Alpha-D-glucose 6 phosphate <-> D-Fructose 6-phosphate  (cytosol)
   Genes: k141_20_146

15. Glucose-1-phosphatase, EC 3.1.3.10
   D-Glucose 1-phosphate + H2O -> D-Glucose + Phosphate  (cytosol)
   Genes: k141_75_47

16. Hexokinase (D-glucose:ATP), EC 2.7.1.1, 2.7.1.2
   ATP + D-Glucose -> ADP + D-Glucose 6-phosphate + H+  (cytosol)
   Genes: k141_43_11 or k141_74_8

17. Glucose-6-phosphate phosphatase, EC 3.1.3.58, 3.1.3.9
   D-Glucose 6-phosphate + H2O -> D-Glucose + Phosphate  (cytosol)
   Genes: k141_43_11 or k141_75_47

18. Glycine-cleavage complex, EC 1.8.1.4
   Dihydrolipolprotein H2S2X + NAD+ -> H+ + Lipoylprotein S2X + NADH  (cytosol)
   Genes: k141_22_103 or k141_75_81 or (k141_22_103 and k141_54_53)

19. Glucose-1-phosphate adenylyltransferase, EC 2.7.7.27
   ATP + D-Glucose 1-phosphate + H+ -> ADPglucose + Diphosphate  (cytosol)
   Genes: k141_61_105

20. Glucokinase/hexokinase (glc-A)
   ATP + Alpha D-glucose -> ADP + Alpha-D-glucose 6 phosphate + H+  (cytosol)
   Genes: k141_74_8

21. Phosphoglycerate mutase, EC 5.4.2.1, 5.4.2.11, 5.4.2.12
   D-Glycerate 2-phosphate <-> 3-Phospho-D-glycerate  (cytosol)
   Genes: k141_22_130 or k141_61_86

22. 1,4-alpha-glucan branching enzyme (glycogen -> bglycogen), EC 2.4.1.18
   Glycogen C6H10O5 -> Branching glycogen  (cytosol)
   Genes: k141_75_4

23. Glycogen debranching enzyme (bglycogen -> glycogen), EC 2.4.1.18
   Branching glycogen -> Glycogen C6H10O5  (cytosol)
   Genes: k141_58_15

Genes: k141_1_104, k141_74_18, k141_75_95, k141_75_27, k141_62_12, k141_14_56, k141_75_47, k141_20_146, k141_43_11, k141_1_24, k141_22_103, k141_75_81, k141_54_53, k141_75_4, k141_58_15, k141_61_105, k141_74_8, k141_13_50, k141_1_88, k141_13_53, k141_22_130, k141_61_86, k141_19_9, k141_13_52

Subsystem: Glycolysis / Gluconeogenesis